# Riboflavin metabolism - Serratia sp. FS14
KEGG pathway serf00740
Organism: Serratia sp. FS14 (Prokaryotes > Bacteria > Enterobacteria > Serratia)
Genes are placed on KEGG's reference pathway by orthology. The organism may not use every step.
Class: Metabolism > Metabolism of cofactors and vitamins

## Riboflavin biosynthesis, plants and bacteria, GTP => riboflavin/FMN/FAD (module M00125, complete in this genome)
(1) GTP => 2,5-Diamino-6-(5-phospho-D-ribosylamino)pyrimidin-4(3H)-one. GTP + 4 H2O <=> Formate + 2,5-Diamino-6-(5-phospho-D-ribosylamino)pyrimidin-4(3H)-one + 2 Orthophosphate (R00425, EC 3.5.4.25). Catalysed by GTP cyclohydrolase II: ribA (L085_15480).
(2) 2,5-Diamino-6-(5-phospho-D-ribosylamino)pyrimidin-4(3H)-one => 5-Amino-6-(5'-phosphoribosylamino)uracil. 2,5-Diamino-6-(5-phospho-D-ribosylamino)pyrimidin-4(3H)-one + H2O <=> 5-Amino-6-(5'-phosphoribosylamino)uracil + Ammonia (R03459, EC 3.5.4.26). Catalysed by diaminohydroxyphosphoribosylaminopyrimidine deaminase / 5-amino-6-(5-phosphoribosylamino)uracil reductase: ribD (L085_23475).
(3) 5-Amino-6-(5'-phosphoribosylamino)uracil => 5-Amino-6-(5'-phospho-D-ribitylamino)uracil. 5-Amino-6-(5'-phospho-D-ribitylamino)uracil + NADP+ <=> 5-Amino-6-(5'-phosphoribosylamino)uracil + NADPH + H+ (R03458, EC 1.1.1.193). Catalysed by diaminohydroxyphosphoribosylaminopyrimidine deaminase / 5-amino-6-(5-phosphoribosylamino)uracil reductase: ribD.
(4) 5-Amino-6-(5'-phospho-D-ribitylamino)uracil => 5-Amino-6-(1-D-ribitylamino)uracil. 5-Amino-6-(5'-phospho-D-ribitylamino)uracil + H2O <=> 5-Amino-6-(1-D-ribitylamino)uracil + Orthophosphate (R07280, EC 3.1.3.104). Catalysed by FMN hydrolase / 5-amino-6-(5-phospho-D-ribitylamino)uracil phosphatase: L085_05345.
(5) New starting compound: D-Ribulose 5-phosphate => L-3,4-Dihydroxybutan-2-one 4-phosphate. D-Ribulose 5-phosphate <=> L-3,4-Dihydroxybutan-2-one 4-phosphate + Formate (R07281, EC 4.1.99.12). Catalysed by 3,4-dihydroxy 2-butanone 4-phosphate synthase: ribB (L085_06985).
(6) 5-Amino-6-(1-D-ribitylamino)uracil + L-3,4-Dihydroxybutan-2-one 4-phosphate => 6,7-Dimethyl-8-(D-ribityl)lumazine. 5-Amino-6-(1-D-ribitylamino)uracil + L-3,4-Dihydroxybutan-2-one 4-phosphate <=> 6,7-Dimethyl-8-(D-ribityl)lumazine + 2 H2O + Orthophosphate (R04457, EC 2.5.1.78). Catalysed by 6,7-dimethyl-8-ribityllumazine synthase: ribH (L085_23470).
(7) 6,7-Dimethyl-8-(D-ribityl)lumazine => Riboflavin. 2 6,7-Dimethyl-8-(D-ribityl)lumazine <=> Riboflavin + 5-Amino-6-(1-D-ribitylamino)uracil (R00066, EC 2.5.1.9). Catalysed by riboflavin synthase: L085_17665.
(8) Riboflavin => FMN. ATP + Riboflavin <=> ADP + FMN (R00549, EC 2.7.1.26). Catalysed by riboflavin kinase / FMN adenylyltransferase: L085_00815.
(9) FMN => FAD. ATP + FMN <=> Diphosphate + FAD (R00161, EC 2.7.7.2). Catalysed by riboflavin kinase / FMN adenylyltransferase: L085_00815.

## Further reactions
FMN => Riboflavin. FMN + H2O <=> Riboflavin + Orthophosphate (R00548, EC 3.1.3.102, 3.1.3.2). Catalysed by acid phosphatase (class A): L085_04630; FMN hydrolase / 5-amino-6-(5-phospho-D-ribitylamino)uracil phosphatase: L085_05345.
Riboflavin => Reduced riboflavin. Reduced riboflavin + NADP+ <=> Riboflavin + NADPH + H+ (R05707, EC 1.5.1.41). Catalysed by NAD(P)H-flavin reductase: fre (L085_05680).
FMN => Reduced FMN. Reduced FMN + NAD+ <=> FMN + NADH + H+ (R05705, EC 1.5.1.36, 1.5.1.41). Catalysed by flavin reductase (NADH): L085_01145; NAD(P)H-flavin reductase: fre.
Dimethylallyl phosphate + Reduced FMN => Prenylated FMNH2. Dimethylallyl phosphate + Reduced FMN <=> Prenylated FMNH2 + Orthophosphate (R11225, EC 2.5.1.129). Catalysed by flavin prenyltransferase: L085_01355, L085_11470.
FMN => Reduced FMN. Reduced FMN + NADP+ <=> FMN + NADPH + H+ (R05706, EC 1.5.1.38). Catalysed by FMN reductase: L085_19870.
Riboflavin => Reduced riboflavin. Reduced riboflavin + NAD+ <=> Riboflavin + NADH + H+ (R09750, EC 1.5.1.36, 1.5.1.41). Catalysed by flavin reductase (NADH): L085_01145; NAD(P)H-flavin reductase: fre.
FAD => FADH2. FADH2 + NAD+ <=> FAD + NADH + H+ (R09748, EC 1.5.1.36). Catalysed by flavin reductase (NADH): L085_01145.
Dimethylallyl diphosphate => Dimethylallyl phosphate. Dimethylallyl diphosphate + H2O <=> Dimethylallyl phosphate + Orthophosphate (R12896, EC 3.6.1.-). Catalysed by ADP-ribose diphosphatase: nudF (L085_07040); phosphatase NudJ: L085_18500.
Prenol => Dimethylallyl phosphate. Prenol + ATP <=> Dimethylallyl phosphate + ADP (R12897, EC 2.7.1.-). Catalysed by hydroxyethylthiazole kinase: L085_10185.

## Modules complete in this genome
Riboflavin biosynthesis, plants and bacteria, GTP => riboflavin/FMN/FAD (M00125)
